Microbial metabolism in diverse environments - Candidatus Nitrosopumilus sediminis
KEGG pathway nir01120
Organism: Candidatus Nitrosopumilus sediminis (Prokaryotes > Archaea > Nitrososphaerota > Nitrosopumilus)
The steps and any description are KEGG's general ones. This genome's genes are matched to them by orthology.
Class: Pathway map

[F420 biosynthesis, archaea (module M00378, complete in this genome)]
1) 5-Amino-6-(1-D-ribitylamino)uracil <=> 5-Amino-5-(4-hydroxybenzyl)-6-(D-ribitylimino)-5,6-dihydrouracil. 5-Amino-6-(1-D-ribitylamino)uracil + L-Tyrosine + S-Adenosyl-L-methionine <=> 5-Amino-5-(4-hydroxybenzyl)-6-(D-ribitylimino)-5,6-dihydrouracil + Iminoglycine + L-Methionine + 5'-Deoxyadenosine (R12161, EC 2.5.1.147). Catalysed by 5-amino-6-(D-ribitylamino)uracil---L-tyrosine 4-hydroxyphenyl transferase: NSED_03095.
2) 5-Amino-5-(4-hydroxybenzyl)-6-(D-ribitylimino)-5,6-dihydrouracil <=> 7,8-Didemethyl-8-hydroxy-5-deazariboflavin. 5-Amino-5-(4-hydroxybenzyl)-6-(D-ribitylimino)-5,6-dihydrouracil + S-Adenosyl-L-methionine <=> 7,8-Didemethyl-8-hydroxy-5-deazariboflavin + Ammonia + L-Methionine + 5'-Deoxyadenosine (R12162, EC 4.3.1.32). Catalysed by 7,8-didemethyl-8-hydroxy-5-deazariboflavin synthase: NSED_03100.
3) New starting compound: (2S)-2-Phospholactate <=> (2S)-Lactyl-2-diphospho-5'-guanosine. (2S)-2-Phospholactate + GTP <=> (2S)-Lactyl-2-diphospho-5'-guanosine + Diphosphate (R09397, EC 2.7.7.68). Catalysed by 2-phospho-L-lactate/phosphoenolpyruvate guanylyltransferase: NSED_03220.
4) (2S)-Lactyl-2-diphospho-5'-guanosine + 7,8-Didemethyl-8-hydroxy-5-deazariboflavin <=> Coenzyme F420-0. 7,8-Didemethyl-8-hydroxy-5-deazariboflavin + (2S)-Lactyl-2-diphospho-5'-guanosine <=> Coenzyme F420-0 + GMP (R09398, EC 2.7.8.28). Catalysed by LPPG:FO 2-phospho-L-lactate transferase: NSED_03225.
5) Coenzyme F420-0 <=> Coenzyme F420-1. Coenzyme F420-0 + GTP + L-Glutamate <=> Coenzyme F420-1 + GDP + Orthophosphate (R09399, EC 6.3.2.31). Catalysed by coenzyme F420-0:L-glutamate ligase / coenzyme F420-1:gamma-L-glutamate ligase: NSED_03390.
6) Coenzyme F420-1 <=> Coenzyme F420. Coenzyme F420-1 + GTP + L-Glutamate <=> Coenzyme F420 + GDP + Orthophosphate (R09400, EC 6.3.2.34). Catalysed by coenzyme F420-0:L-glutamate ligase / coenzyme F420-1:gamma-L-glutamate ligase: NSED_03390.

[Ectoine biosynthesis, aspartate => ectoine (module M00033, complete in this genome)]
1) L-Aspartate <=> 4-Phospho-L-aspartate. ATP + L-Aspartate <=> ADP + 4-Phospho-L-aspartate (R00480, EC 2.7.2.4). Catalysed by aspartate kinase: NSED_00445, NSED_09340.
2) 4-Phospho-L-aspartate <=> L-Aspartate 4-semialdehyde. L-Aspartate 4-semialdehyde + Orthophosphate + NADP+ <=> 4-Phospho-L-aspartate + NADPH + H+ (R02291, EC 1.2.1.11). Catalysed by aspartate-semialdehyde dehydrogenase: NSED_00570.
3) L-Aspartate 4-semialdehyde <=> L-2,4-Diaminobutanoate. L-Glutamate + L-Aspartate 4-semialdehyde <=> 2-Oxoglutarate + L-2,4-Diaminobutanoate (R06977, EC 2.6.1.76). Catalysed by diaminobutyrate-2-oxoglutarate transaminase: NSED_02000.
4) L-2,4-Diaminobutanoate <=> N(gamma)-Acetyldiaminobutyrate. L-2,4-Diaminobutanoate + Acetyl-CoA <=> N(gamma)-Acetyldiaminobutyrate + CoA (R06978, EC 2.3.1.178). Catalysed by L-2,4-diaminobutyric acid acetyltransferase: NSED_01995.
5) N(gamma)-Acetyldiaminobutyrate <=> Ectoine. N(gamma)-Acetyldiaminobutyrate <=> H2O + Ectoine (R06979, EC 4.2.1.108). Catalysed by L-ectoine synthase: ectC (NSED_02005).

[Assimilatory sulfate reduction, sulfate => H2S (module M00176, complete in this genome)]
1) Sulfate <=> Adenylyl sulfate. ATP + Sulfate <=> Diphosphate + Adenylyl sulfate (R00529, EC 2.7.7.4). Catalysed by sulfate adenylyltransferase: NSED_09875.
2) Adenylyl sulfate <=> 3'-Phosphoadenylyl sulfate. ATP + Adenylyl sulfate <=> ADP + 3'-Phosphoadenylyl sulfate (R00509, EC 2.7.1.25). Catalysed by adenylylsulfate kinase: NSED_09755.
3) 3'-Phosphoadenylyl sulfate <=> Sulfite. Thioredoxin + 3'-Phosphoadenylyl sulfate <=> Thioredoxin disulfide + Sulfite + Adenosine 3',5'-bisphosphate (R02021, EC 1.8.4.8). Catalysed by phosphoadenosine phosphosulfate reductase: NSED_09870.
4) Sulfite <=> Hydrogen sulfide. Hydrogen sulfide + 6 Oxidized ferredoxin + 3 H2O <=> Sulfite + 6 Reduced ferredoxin + 6 H+ (R00859, EC 1.8.7.1). Catalysed by sulfite reductase (ferredoxin): NSED_03430.

[Pentose phosphate pathway (Pentose phosphate cycle) (module M00004, partly present)]
1) beta-D-Glucose 6-phosphate <=> D-Glucono-1,5-lactone 6-phosphate. Reaction R02736 or R10907. No gene is listed for this step.
2) D-Glucono-1,5-lactone 6-phosphate <=> 6-Phospho-D-gluconate. Reaction R02035. No gene is listed for this step.
3) 6-Phospho-D-gluconate <=> D-Ribulose 5-phosphate. Reaction R01528 or R10221. No gene is listed for this step.
4) D-Ribulose 5-phosphate <=> D-Xylulose 5-phosphate. Reaction R01529. No gene is listed for this step.
5) From the product of step 3: D-Ribulose 5-phosphate <=> D-Ribose 5-phosphate. D-Ribose 5-phosphate <=> D-Ribulose 5-phosphate (R01056, EC 5.3.1.6). Catalysed by ribose 5-phosphate isomerase A: NSED_00915.
6) D-Ribose 5-phosphate + D-Xylulose 5-phosphate <=> Sedoheptulose 7-phosphate + D-Glyceraldehyde 3-phosphate. Sedoheptulose 7-phosphate + D-Glyceraldehyde 3-phosphate <=> D-Ribose 5-phosphate + D-Xylulose 5-phosphate (R01641, EC 2.2.1.1). Catalysed by transketolase: NSED_01445, NSED_01450.
7) Sedoheptulose 7-phosphate + D-Glyceraldehyde 3-phosphate <=> D-Erythrose 4-phosphate + D-Fructose 6-phosphate (R08575, EC 2.2.1.2). Catalysed by transaldolase: NSED_01455.
8) D-Erythrose 4-phosphate + D-Xylulose 5-phosphate <=> D-Fructose 6-phosphate + D-Glyceraldehyde 3-phosphate. D-Fructose 6-phosphate + D-Glyceraldehyde 3-phosphate <=> D-Erythrose 4-phosphate + D-Xylulose 5-phosphate (R01067, EC 2.2.1.1). Catalysed by transketolase: NSED_01445, NSED_01450.
9) D-Fructose 6-phosphate <=> alpha-D-Glucose 6-phosphate. alpha-D-Glucose 6-phosphate <=> D-Fructose 6-phosphate (R13199, EC 5.3.1.9). Catalysed by glucose/mannose-6-phosphate isomerase: NSED_00490.
10) alpha-D-Glucose 6-phosphate <=> beta-D-Glucose 6-phosphate (R02739, EC 5.3.1.9). Catalysed by glucose/mannose-6-phosphate isomerase: NSED_00490.

[Further reactions]
* Acetyl-CoA <=> Malonyl-CoA. ATP + Acetyl-CoA + HCO3- <=> ADP + Orthophosphate + Malonyl-CoA (R00742, EC 6.4.1.2). Catalysed by acetyl-CoA/propionyl-CoA carboxylase: NSED_01265; acetyl-CoA/propionyl-CoA carboxylase: NSED_01260; biotin carboxyl carrier protein: NSED_01270.
* 3-Oxopropanoate <=> 3-Hydroxypropanoate. 3-Hydroxypropanoate + NADP+ <=> 3-Oxopropanoate + NADPH + H+ (R09289, EC 1.1.1.-). Catalysed by malonic semialdehyde reductase: NSED_06440.
* 3-Hydroxypropionyl-CoA <=> Propenoyl-CoA. 3-Hydroxypropionyl-CoA <=> Propenoyl-CoA + H2O (R03045, EC 4.2.1.116). Catalysed by 3-hydroxypropionyl-coenzyme A dehydratase: NSED_07245.
* Propanoyl-CoA <=> (S)-Methylmalonyl-CoA. ATP + Propanoyl-CoA + HCO3- <=> ADP + Orthophosphate + (S)-Methylmalonyl-CoA (R01859, EC 6.4.1.3). Catalysed by acetyl-CoA/propionyl-CoA carboxylase: NSED_01265; acetyl-CoA/propionyl-CoA carboxylase: NSED_01260; biotin carboxyl carrier protein: NSED_01270.
* (S)-Methylmalonyl-CoA <=> (R)-Methylmalonyl-CoA. (R)-Methylmalonyl-CoA <=> (S)-Methylmalonyl-CoA (R02765, EC 5.1.99.1). Catalysed by methylmalonyl-CoA/ethylmalonyl-CoA epimerase: NSED_05435.
* (R)-Methylmalonyl-CoA <=> Succinyl-CoA (R00833, EC 5.4.99.2). Catalysed by methylmalonyl-CoA mutase, N-terminal domain: NSED_05460; methylmalonyl-CoA mutase, C-terminal domain: NSED_05515.
* Succinate <=> Fumarate. Quinone + Succinate <=> Hydroquinone + Fumarate (R02164, EC 1.3.5.1). Catalysed by succinate dehydrogenase flavoprotein subunit: NSED_01190; succinate dehydrogenase iron-sulfur subunit: NSED_01205; succinate dehydrogenase cytochrome b subunit: NSED_01195; succinate dehydrogenase membrane anchor subunit: NSED_01200.
* 4-Hydroxybutyryl-CoA <=> Crotonoyl-CoA. 4-Hydroxybutyryl-CoA <=> Crotonoyl-CoA + H2O (R10782, EC 4.2.1.120). Catalysed by 4-hydroxybutyryl-CoA dehydratase / vinylacetyl-CoA-Delta-isomerase: NSED_00835.
* Crotonoyl-CoA <=> (S)-3-Hydroxybutanoyl-CoA. (S)-3-Hydroxybutanoyl-CoA <=> Crotonoyl-CoA + H2O (R03026, EC 4.2.1.17). Catalysed by enoyl-CoA hydratase / 3-hydroxyacyl-CoA dehydrogenase: NSED_06060.
* (S)-3-Hydroxybutanoyl-CoA <=> Acetoacetyl-CoA. (S)-3-Hydroxybutanoyl-CoA + NAD+ <=> Acetoacetyl-CoA + NADH + H+ (R01975, EC 1.1.1.35). Catalysed by enoyl-CoA hydratase / 3-hydroxyacyl-CoA dehydrogenase: NSED_06060.
* Acetoacetyl-CoA <=> Acetyl-CoA. 2 Acetyl-CoA <=> CoA + Acetoacetyl-CoA (R00238, EC 2.3.1.9). Catalysed by acetyl-CoA C-acetyltransferase: NSED_04630, NSED_08890.
* 2-Hydroxymuconate <=> gamma-Oxalocrotonate (R03966, EC 5.3.2.6). Catalysed by 4-oxalocrotonate tautomerase: NSED_08905.
* 2-Hydroxy-5-methyl-cis,cis-muconate <=> 2-Oxo-5-methyl-cis-muconate (R05389, EC 5.3.2.6). Catalysed by 4-oxalocrotonate tautomerase: NSED_08905.
* Acetyl-CoA <=> Pyruvate. 2 Reduced ferredoxin + Acetyl-CoA + CO2 + 2 H+ <=> 2 Oxidized ferredoxin + Pyruvate + CoA (R01196, EC 1.2.7.11). Catalysed by 2-oxoglutarate/2-oxoacid ferredoxin oxidoreductase subunit alpha: NSED_02150; 2-oxoglutarate/2-oxoacid ferredoxin oxidoreductase subunit beta: NSED_02155.
* Pyruvate <=> Phosphoenolpyruvate. ATP + Pyruvate + Orthophosphate <=> AMP + Phosphoenolpyruvate + Diphosphate (R00206, EC 2.7.9.1). Catalysed by pyruvate, orthophosphate dikinase: NSED_05420.
* Oxaloacetate <=> (S)-Malate. (S)-Malate + NAD+ <=> Oxaloacetate + NADH + H+ (R00342, EC 1.1.1.37). Catalysed by malate dehydrogenase: NSED_01625, NSED_03450.
* Succinate <=> Succinyl-CoA. ATP + Succinate + CoA <=> ADP + Orthophosphate + Succinyl-CoA (R00405, EC 6.2.1.5). Catalysed by succinyl-CoA synthetase alpha subunit: NSED_06510; succinyl-CoA synthetase beta subunit: NSED_06505.
* Succinyl-CoA <=> 2-Oxoglutarate. 2 Reduced ferredoxin + Succinyl-CoA + CO2 + 2 H+ <=> 2 Oxidized ferredoxin + 2-Oxoglutarate + CoA (R01197, EC 1.2.7.11, 1.2.7.3). Catalysed by 2-oxoglutarate/2-oxoacid ferredoxin oxidoreductase subunit alpha: NSED_02150; 2-oxoglutarate/2-oxoacid ferredoxin oxidoreductase subunit beta: NSED_02155.
* Isocitrate <=> cis-Aconitate. Isocitrate <=> cis-Aconitate + H2O (R01900, EC 4.2.1.3). Catalysed by aconitate hydratase: NSED_08165.
* cis-Aconitate <=> Citrate. Citrate <=> cis-Aconitate + H2O (R01325, EC 4.2.1.3). Catalysed by aconitate hydratase: NSED_08165.
* (2S)-Ethylmalonyl-CoA <=> (2R)-Ethylmalonyl-CoA (R09979, EC 5.1.99.1). Catalysed by methylmalonyl-CoA/ethylmalonyl-CoA epimerase: NSED_05435.
* Oxaloacetate + Acetyl-CoA <=> Citrate. Citrate + CoA <=> Acetyl-CoA + H2O + Oxaloacetate (R00351, EC 2.3.3.1). Catalysed by citrate synthase: NSED_06385.
* 3-Phospho-D-glycerate <=> 3-Phospho-D-glyceroyl phosphate. ATP + 3-Phospho-D-glycerate <=> ADP + 3-Phospho-D-glyceroyl phosphate (R01512, EC 2.7.2.3). Catalysed by phosphoglycerate kinase: NSED_02510.
* D-Glyceraldehyde 3-phosphate <=> Glycerone phosphate (R01015, EC 5.3.1.1). Catalysed by triosephosphate isomerase (TIM): NSED_05415.
* D-Glyceraldehyde 3-phosphate + Glycerone phosphate <=> D-Fructose 1,6-bisphosphate. D-Fructose 1,6-bisphosphate <=> Glycerone phosphate + D-Glyceraldehyde 3-phosphate (R01068, EC 4.1.2.13). Catalysed by fructose 1,6-bisphosphate aldolase/phosphatase: NSED_06095; fructose-bisphosphate aldolase / 2-amino-3,7-dideoxy-D-threo-hept-6-ulosonate synthase: NSED_02805.
* D-Fructose 1,6-bisphosphate <=> D-Fructose 6-phosphate. D-Fructose 1,6-bisphosphate + H2O <=> D-Fructose 6-phosphate + Orthophosphate (R00762, EC 3.1.3.11). Catalysed by fructose 1,6-bisphosphate aldolase/phosphatase: NSED_06095.
* (S)-2-Hydroxyglutarate <=> 2-Oxoglutarate. (S)-2-Hydroxyglutarate + Quinone <=> 2-Oxoglutarate + Hydroquinone (R12217, EC 1.1.5.13). Catalysed by (S)-2-hydroxyglutarate dehydrogenase: NSED_02120.
* Glycine <=> L-Serine. 5,10-Methylenetetrahydrofolate + Glycine + H2O <=> Tetrahydrofolate + L-Serine (R00945, EC 2.1.2.1). Catalysed by glycine hydroxymethyltransferase: glyA (NSED_09600).
* Hydroxypyruvate <=> D-Glycerate. D-Glycerate + NAD+ <=> Hydroxypyruvate + NADH + H+ (R01388, EC 1.1.1.26). Catalysed by glyoxylate reductase: NSED_02140.
* D-Glycerate <=> 2-Phospho-D-glycerate. D-Glycerate + ATP <=> 2-Phospho-D-glycerate + ADP (R08572, EC 2.7.1.165). Catalysed by glycerate 2-kinase: NSED_06445.
* 2-Phospho-D-glycerate <=> Phosphoenolpyruvate. 2-Phospho-D-glycerate <=> Phosphoenolpyruvate + H2O (R00658, EC 4.2.1.11). Catalysed by enolase 1/2/3: NSED_01530.
* trans-Cinnamate <=> cis-3-(3-Carboxyethenyl)-3,5-cyclohexadiene-1,2-diol. trans-Cinnamate + Oxygen + NADH + H+ <=> cis-3-(3-Carboxyethenyl)-3,5-cyclohexadiene-1,2-diol + NAD+ (R06783, EC 1.14.12.19). Catalysed by 3-phenylpropionate/trans-cinnamate dioxygenase ferredoxin component: NSED_02490.
* 5,10-Methylenetetrahydromethanopterin <=> 5-Methyl-5,6,7,8-tetrahydromethanopterin. 5,10-Methylenetetrahydromethanopterin + Reduced coenzyme F420 <=> 5-Methyl-5,6,7,8-tetrahydromethanopterin + Coenzyme F420 (R04464, EC 1.5.98.2). Catalysed by 5,10-methylenetetrahydromethanopterin reductase: NSED_04635.
* 5-Methyl-5,6,7,8-tetrahydromethanopterin + Coenzyme M => 2-(Methylthio)ethanesulfonate. 5-Methyl-5,6,7,8-tetrahydromethanopterin + Coenzyme M + 2 Sodium cation(side 1) <=> 5,6,7,8-Tetrahydromethanopterin + 2-(Methylthio)ethanesulfonate + 2 Sodium cation(side 2) (R04347, EC 7.2.1.4). Catalysed by tetrahydromethanopterin S-methyltransferase subunit A: NSED_09300.
* Acetate <=> Acetyl-CoA. ATP + Acetate + CoA <=> AMP + Diphosphate + Acetyl-CoA (R00235, EC 6.2.1.1). Catalysed by acetyl-CoA synthetase: NSED_03630, NSED_04840.
* 10-Formyltetrahydrofolate <=> 5,10-Methenyltetrahydrofolate. 5,10-Methenyltetrahydrofolate + H2O <=> 10-Formyltetrahydrofolate + H+ (R01655, EC 3.5.4.9). Catalysed by methylenetetrahydrofolate dehydrogenase (NADP+) / methenyltetrahydrofolate cyclohydrolase: NSED_06475.
* 5,10-Methenyltetrahydrofolate <=> 5,10-Methylenetetrahydrofolate. 5,10-Methylenetetrahydrofolate + NADP+ <=> 5,10-Methenyltetrahydrofolate + NADPH (R01220, EC 1.5.1.5). Catalysed by methylenetetrahydrofolate dehydrogenase (NADP+) / methenyltetrahydrofolate cyclohydrolase: NSED_06475.
* (2R)-3-Sulfolactate <=> 3-Sulfopyruvate. (2R)-3-Sulfolactate + NAD+ <=> 3-Sulfopyruvate + NADH + H+ (R07136, EC 1.1.1.37). Catalysed by malate dehydrogenase: NSED_01625, NSED_03450.
* Oxaloacetate <=> Phosphoenolpyruvate. ATP + Oxaloacetate <=> ADP + Phosphoenolpyruvate + CO2 (R00341, EC 4.1.1.49). Catalysed by phosphoenolpyruvate carboxykinase (ATP): NSED_01890.
* Ammonia <=> Hydroxylamine. Ammonia + Oxygen + Ubiquinol <=> Hydroxylamine + H2O + Ubiquinone (R00148, EC 1.14.99.39). Catalysed by methane/ammonia monooxygenase subunit B: NSED_08270; methane/ammonia monooxygenase subunit C: NSED_08265.
* Nitrite <=> Nitric oxide. Nitric oxide + H2O + Ferricytochrome c <=> Nitrite + Ferrocytochrome c + H+ (R00783, EC 1.7.2.1). Catalysed by nitrite reductase (NO-forming): NSED_00400, NSED_06680, NSED_07060.
* Nitrite <=> Nitric oxide. Nitric oxide + H2O + Oxidized azurin <=> Nitrite + Reduced azurin + H+ (R00785, EC 1.7.2.1). Catalysed by nitrite reductase (NO-forming): NSED_00400, NSED_06680, NSED_07060.
* Methane <=> Methanol. Methane + Hydroquinone + Oxygen <=> Methanol + Quinone + H2O (R09518, EC 1.14.18.3). Catalysed by methane monooxygenase subunit A: NSED_08255; methane/ammonia monooxygenase subunit B: NSED_08270; methane/ammonia monooxygenase subunit C: NSED_08265.
* Glycolate <=> Glyoxylate. Glycolate + Oxygen <=> Glyoxylate + Hydrogen peroxide (R00475, EC 1.1.3.15). Catalysed by glycolate dehydrogenase FAD-linked subunit: NSED_03790.
* Glycolate <=> Glyoxylate. Glycolate + Acceptor <=> Glyoxylate + Reduced acceptor (R00476, EC 1.1.99.14). Catalysed by glycolate dehydrogenase FAD-linked subunit: NSED_03790.
* Glycolate <=> Glyoxylate. Glycolate + NAD+ <=> Glyoxylate + NADH + H+ (R00717, EC 1.1.1.26). Catalysed by glyoxylate reductase: NSED_02140.
* 3-Hydroxypropionyl-CoA <=> 3-Hydroxypropanoate. 3-Hydroxypropionyl-CoA + Orthophosphate + ADP <=> 3-Hydroxypropanoate + CoA + ATP (R03157, EC 6.2.1.-). Catalysed by 3-hydroxypropionyl-CoA synthetase (ADP-forming): NSED_07250.
* Phosphoenolpyruvate <=> Enolpyruvoyl-2-diphospho-5'-guanosine. Phosphoenolpyruvate + GTP <=> Enolpyruvoyl-2-diphospho-5'-guanosine + Diphosphate (R12646, EC 2.7.7.105). Catalysed by 2-phospho-L-lactate/phosphoenolpyruvate guanylyltransferase: NSED_03220.
* Enolpyruvoyl-2-diphospho-5'-guanosine + 7,8-Didemethyl-8-hydroxy-5-deazariboflavin <=> Dehydro coenzyme F420-0. Enolpyruvoyl-2-diphospho-5'-guanosine + 7,8-Didemethyl-8-hydroxy-5-deazariboflavin <=> GMP + Dehydro coenzyme F420-0 (R12648, EC 2.7.8.28). Catalysed by LPPG:FO 2-phospho-L-lactate transferase: NSED_03225.
* 4-Hydroxybutanoic acid <=> 4-Hydroxybutyryl-CoA. 4-Hydroxybutanoic acid + ATP + CoA <=> 4-Hydroxybutyryl-CoA + ADP + Orthophosphate (R10758, EC 6.2.1.56). Catalysed by 4-hydroxybutyrate---CoA ligase (ADP-forming): NSED_00830.
* L-Glutamate <=> 2-Oxoglutarate. L-Glutamate + NAD+ + H2O <=> 2-Oxoglutarate + Ammonia + NADH + H+ (R00243, EC 1.4.1.2). Catalysed by glutamate dehydrogenase: NSED_07270.
* L-Glutamate <=> L-Glutamyl-tRNA(Glu). tRNA(Glu) + L-Glutamate + ATP <=> L-Glutamyl-tRNA(Glu) + Diphosphate + AMP (R05578, EC 6.1.1.17). Catalysed by glutamyl-tRNA synthetase: NSED_01500.
* L-Glutamyl-tRNA(Glu) <=> (S)-4-Amino-5-oxopentanoate. L-Glutamyl-tRNA(Glu) + NADPH + H+ <=> (S)-4-Amino-5-oxopentanoate + tRNA(Glu) + NADP+ (R04109, EC 1.2.1.70). Catalysed by glutamyl-tRNA reductase: NSED_01225, NSED_02560.
* (S)-4-Amino-5-oxopentanoate <=> 5-Aminolevulinate. 5-Aminolevulinate <=> (S)-4-Amino-5-oxopentanoate (R02272, EC 5.4.3.8). Catalysed by glutamate-1-semialdehyde 2,1-aminomutase: NSED_05780.
* 5-Aminolevulinate <=> Porphobilinogen. 2 5-Aminolevulinate <=> Porphobilinogen + 2 H2O (R00036, EC 4.2.1.24). Catalysed by porphobilinogen synthase: NSED_02555.
* Porphobilinogen <=> Hydroxymethylbilane. 4 Porphobilinogen + H2O <=> Hydroxymethylbilane + 4 Ammonia (R00084, EC 2.5.1.61). Catalysed by hydroxymethylbilane synthase: NSED_02460.
* Hydroxymethylbilane <=> Uroporphyrinogen III. Hydroxymethylbilane <=> Uroporphyrinogen III + H2O (R03165, EC 4.2.1.75). Catalysed by uroporphyrinogen-III synthase: NSED_02470.
* Uroporphyrinogen III <=> Precorrin 2. 2 S-Adenosyl-L-methionine + Uroporphyrinogen III <=> 2 S-Adenosyl-L-homocysteine + Precorrin 2 (R03194, EC 2.1.1.107). Catalysed by uroporphyrin-III C-methyltransferase: NSED_02465.
* Isocitrate <=> 2-Oxoglutarate. Isocitrate + NAD+ <=> 2-Oxoglutarate + CO2 + NADH + H+ (R00709, EC 1.1.1.41). Catalysed by isocitrate dehydrogenase (NAD+): NSED_07510.
* 3-Phospho-D-glycerate <=> 3-Phosphonooxypyruvate. 3-Phospho-D-glycerate + NAD+ <=> 3-Phosphonooxypyruvate + NADH + H+ (R01513, EC 1.1.1.95). Catalysed by D-3-phosphoglycerate dehydrogenase / 2-oxoglutarate reductase: NSED_07055.
* D-Ribose 5-phosphate <=> 5-Phospho-alpha-D-ribose 1-diphosphate. ATP + D-Ribose 5-phosphate <=> AMP + 5-Phospho-alpha-D-ribose 1-diphosphate (R01049, EC 2.7.6.1). Catalysed by ribose-phosphate pyrophosphokinase: NSED_09505.
* Hydrogen sulfide + O-Acetyl-L-serine <=> Acetate + L-Cysteine. O-Acetyl-L-serine + Hydrogen sulfide <=> L-Cysteine + Acetate (R00897, EC 2.5.1.47). Catalysed by cysteine synthase: NSED_08340.
* L-Serine <=> 5,10-Methylenetetrahydromethanopterin. L-Serine + 5,6,7,8-Tetrahydromethanopterin <=> 5,10-Methylenetetrahydromethanopterin + Glycine + H2O (R09099, EC 2.1.2.1). Catalysed by glycine hydroxymethyltransferase: glyA.
* 2-Phospho-D-glycerate <=> 3-Phospho-D-glycerate (R01518, EC 5.4.2.11, 5.4.2.12). Catalysed by 2,3-bisphosphoglycerate-dependent phosphoglycerate mutase: NSED_00380; 2,3-bisphosphoglycerate-independent phosphoglycerate mutase: NSED_02705.
* alpha-D-Glucose 6-phosphate <=> beta-D-Fructose 6-phosphate (R02740, EC 5.3.1.9). Catalysed by glucose/mannose-6-phosphate isomerase: NSED_00490.
* 4-Hydroxybenzoate <=> Phenol. 4-Hydroxybenzoate <=> Phenol + CO2 (R01238, EC 4.1.1.61). Catalysed by flavin prenyltransferase: NSED_04290.
* Links Coenzyme M + 5-Methyl-H4SPT and 2-(Methylthio)ethanesulfonate + Tetrahydrosarcinapterin. 5-Methyl-H4SPT + Coenzyme M + 2 Sodium cation(side 1) <=> Tetrahydrosarcinapterin + 2-(Methylthio)ethanesulfonate + 2 Sodium cation(side 2) (R12291, EC 7.2.1.4). Catalysed by tetrahydromethanopterin S-methyltransferase subunit A: NSED_09300.
* Ectoine <=> 5-Hydroxyectoine. Ectoine + 2-Oxoglutarate + Oxygen <=> 5-Hydroxyectoine + Succinate + CO2 (R08050, EC 1.14.11.55). Catalysed by ectoine hydroxylase: NSED_02010.
* Urea <=> HCO3- + Ammonia. Urea + 2 H2O <=> HCO3- + 2 Ammonia (R13420, EC 3.5.1.5). Catalysed by urease subunit alpha: ureC (NSED_07645); urease subunit beta: NSED_07650; urease subunit gamma: NSED_07655.
* Ammonia <=> L-Glutamine. ATP + L-Glutamate + Ammonia <=> ADP + Orthophosphate + L-Glutamine (R00253, EC 6.3.1.2). Catalysed by glutamine synthetase: NSED_09490, NSED_09585.
* 3'-Phosphoadenylyl sulfate <=> Adenylyl sulfate. 3'-Phosphoadenylyl sulfate + H2O <=> Adenylyl sulfate + Orthophosphate (R00508, EC 3.1.3.7). Catalysed by 3'(2'), 5'-bisphosphate nucleotidase: NSED_09760.
* Hydrogen sulfide <=> Polysulfide. n Hydrogen sulfide + n Quinone <=> Polysulfide + n Hydroquinone (R10152, EC 1.8.5.4). Catalysed by sulfide:quinone oxidoreductase: NSED_09560.
* Thiosulfate <=> Sulfite. Thiosulfate + Cyanide ion <=> Sulfite + Thiocyanate (R01931, EC 2.8.1.1). Catalysed by thiosulfate/3-mercaptopyruvate sulfurtransferase: NSED_02285, NSED_03425, NSED_09030.
* O-Phospho-L-serine <=> L-Serine. O-Phospho-L-serine + H2O <=> L-Serine + Orthophosphate (R00582, EC 3.1.3.3). Catalysed by phosphoserine phosphatase: NSED_03385.
* Ethanol <=> Acetaldehyde. Ethanol + NAD+ <=> Acetaldehyde + NADH + H+ (R00754, EC 1.1.1.1). Catalysed by alcohol dehydrogenase, propanol-preferring: NSED_02630, NSED_06790.
* D-Fructose 1-phosphate <=> Glycerone phosphate. D-Fructose 1-phosphate <=> Glycerone phosphate + D-Glyceraldehyde (R02568, EC 4.1.2.13). Catalysed by fructose 1,6-bisphosphate aldolase/phosphatase: NSED_06095; fructose-bisphosphate aldolase / 2-amino-3,7-dideoxy-D-threo-hept-6-ulosonate synthase: NSED_02805.
* D-Glucose 1-phosphate <=> alpha-D-Glucose 6-phosphate (R00959, EC 5.4.2.2). Catalysed by phosphomannomutase / phosphoglucomutase: NSED_00945.
* Benzoyl phosphate <=> Benzoate. Benzoyl phosphate + H2O <=> Benzoate + Orthophosphate (R01421, EC 3.6.1.7). Catalysed by acylphosphatase: NSED_00225.
* L-Homoserine <=> O-Phospho-L-homoserine. ATP + L-Homoserine <=> ADP + O-Phospho-L-homoserine (R01771, EC 2.7.1.39). Catalysed by homoserine kinase: NSED_09830.
* O-Phospho-L-homoserine <=> L-Threonine. O-Phospho-L-homoserine + H2O <=> L-Threonine + Orthophosphate (R01466, EC 4.2.3.1). Catalysed by threonine synthase: NSED_00760, NSED_04595.
* L-Homoserine <=> L-Aspartate 4-semialdehyde. L-Homoserine + NAD+ <=> L-Aspartate 4-semialdehyde + NADH + H+ (R01773, EC 1.1.1.3). Catalysed by homoserine dehydrogenase: NSED_03605.
* L-Homoserine <=> L-Aspartate 4-semialdehyde. L-Homoserine + NADP+ <=> L-Aspartate 4-semialdehyde + NADPH + H+ (R01775, EC 1.1.1.3). Catalysed by homoserine dehydrogenase: NSED_03605.
* Protoanemonin <=> cis-Acetylacrylate. Protoanemonin + H2O <=> cis-Acetylacrylate (R05510, EC 3.1.1.45). Catalysed by carboxymethylenebutenolidase: NSED_02970.
* cis-4-Carboxymethylenebut-2-en-4-olide <=> 2-Maleylacetate. cis-4-Carboxymethylenebut-2-en-4-olide + H2O <=> 2-Maleylacetate (R03893, EC 3.1.1.45). Catalysed by carboxymethylenebutenolidase: NSED_02970.
* trans-3-Chloro-2-propene-1-ol <=> trans-3-Chloroallyl aldehyde. trans-3-Chloro-2-propene-1-ol + NAD+ <=> trans-3-Chloroallyl aldehyde + NADH + H+ (R05233, EC 1.1.1.1). Catalysed by alcohol dehydrogenase, propanol-preferring: NSED_02630, NSED_06790.
* cis-3-Chloro-2-propene-1-ol <=> cis-3-Chloroallyl aldehyde. cis-3-Chloro-2-propene-1-ol + NAD+ <=> cis-3-Chloroallyl aldehyde + NADH + H+ (R05234, EC 1.1.1.1). Catalysed by alcohol dehydrogenase, propanol-preferring: NSED_02630, NSED_06790.
* Phenylpropanoate <=> cis-3-(Carboxy-ethyl)-3,5-cyclo-hexadiene-1,2-diol. Phenylpropanoate + Oxygen + NADH + H+ <=> cis-3-(Carboxy-ethyl)-3,5-cyclo-hexadiene-1,2-diol + NAD+ (R06782, EC 1.14.12.19). Catalysed by 3-phenylpropionate/trans-cinnamate dioxygenase ferredoxin component: NSED_02490.
* cis-2-Chloro-4-carboxymethylenebut-2-en-1,4-olide <=> 2-Chloromaleylacetate. cis-2-Chloro-4-carboxymethylenebut-2-en-1,4-olide + H2O <=> 2-Chloromaleylacetate (R05511, EC 3.1.1.45). Catalysed by carboxymethylenebutenolidase: NSED_02970.
* trans-4-Carboxymethylenebut-2-en-4-olide <=> 2-Maleylacetate. trans-4-Carboxymethylenebut-2-en-4-olide + H2O <=> 2-Maleylacetate (R06838, EC 3.1.1.45). Catalysed by carboxymethylenebutenolidase: NSED_02970.
* 2,5-Dichloro-carboxymethylenebut-2-en-4-olide <=> 2,5-Dichloro-4-oxohex-2-enedioate. 2,5-Dichloro-carboxymethylenebut-2-en-4-olide + H2O <=> 2,5-Dichloro-4-oxohex-2-enedioate (R06835, EC 3.1.1.45). Catalysed by carboxymethylenebutenolidase: NSED_02970.
* 1-Hydroxymethylnaphthalene <=> 1-Naphthaldehyde. 1-Hydroxymethylnaphthalene + NAD+ <=> 1-Naphthaldehyde + NADH + H+ (R06917, EC 1.1.1.1). Catalysed by alcohol dehydrogenase, propanol-preferring: NSED_02630, NSED_06790.
* (2-Naphthyl)methanol <=> 2-Naphthaldehyde. (2-Naphthyl)methanol + NAD+ <=> 2-Naphthaldehyde + NADH + H+ (R06927, EC 1.1.1.1). Catalysed by alcohol dehydrogenase, propanol-preferring: NSED_02630, NSED_06790.
* 5-Fluoromuconolactone <=> 2-Maleylacetate. 5-Fluoromuconolactone + H2O <=> 2-Maleylacetate + Hydrofluoric acid (R08120, EC 3.1.1.45). Catalysed by carboxymethylenebutenolidase: NSED_02970.
* 4-Fluoromuconolactone <=> 2-Maleylacetate. 4-Fluoromuconolactone + H2O <=> 2-Maleylacetate + Hydrofluoric acid (R08121, EC 3.1.1.45). Catalysed by carboxymethylenebutenolidase: NSED_02970.
* 2,3,5-Trichlorodienelactone <=> 2,3,5-Trichloromaleylacetate. 2,3,5-Trichlorodienelactone + H2O <=> 2,3,5-Trichloromaleylacetate (R09136, EC 3.1.1.45). Catalysed by carboxymethylenebutenolidase: NSED_02970.
* 3-Chloro-2-methyldienelactone <=> 3-Chloro-2-methylmaleylacetate. 3-Chloro-2-methyldienelactone + H2O <=> 3-Chloro-2-methylmaleylacetate (R09220, EC 3.1.1.45). Catalysed by carboxymethylenebutenolidase: NSED_02970.
* 2-Chloro-5-methyl-cis-dienelactone <=> 2-Chloro-5-methylmaleylacetate. 2-Chloro-5-methyl-cis-dienelactone + H2O <=> 2-Chloro-5-methylmaleylacetate (R09222, EC 3.1.1.45). Catalysed by carboxymethylenebutenolidase: NSED_02970.

[Modules complete in this genome]
* Ectoine biosynthesis, aspartate => ectoine (M00033)
* F420 biosynthesis, archaea (M00378)
* Assimilatory sulfate reduction, sulfate => H2S (M00176)
